KBase model GCF_000800395.1: genome-scale metabolic model of Deinococcus radiopugnans

The model has 1110 reactions, 1038 metabolites and 710 genes. Metabolites by compartment: cytosol 979, extracellular space 59.
The model file names no subsystems; reactions are grouped by the subsystem or pathway that their identifiers have in BiGG, VMH, KEGG or MetaCyc, so a group may be only a fragment of its pathway.

Subsystems (reactions, genes):
- Reactions with no subsystem: 206, 178
- Glycerophospholipid metabolism: 85, 13
- Exchange and demand reactions: 62, 0
- Purine metabolism: 59, 44
- Pyrimidine metabolism: 48, 39
- Transport: 41, 39
- Fatty acid biosynthesis: 28, 18
- Arginine and proline metabolism: 27, 22
- Glycolysis / Gluconeogenesis: 22, 25
- Valine, leucine and isoleucine degradation: 21, 18
- Porphyrin and chlorophyll metabolism: 21, 9
- Glycine, serine and threonine metabolism: 20, 27
- Fatty acid elongation: 18, 10
- Phenylalanine, tyrosine and tryptophan biosynthesis: 18, 18
- Lipopolysaccharide biosynthesis: 18, 0
- Pentose phosphate pathway: 17, 21
- Folate biosynthesis: 16, 10
- Histidine metabolism: 15, 15
- Transport, Inner Membrane: 15, 50
- Glyoxylate and dicarboxylate metabolism: 14, 15
- Cysteine and methionine metabolism: 14, 10
- Alanine, aspartate and glutamate metabolism: 14, 23
- Terpenoid backbone biosynthesis: 13, 9
- Nicotinate and nicotinamide metabolism: 13, 9
- Citrate cycle (TCA cycle): 11, 11
- Pantothenate and CoA biosynthesis: 11, 9
- Ubiquinone and other terpenoid-quinone biosynthesis: 11, 7
- Inorganic Ion Transport and Metabolism: 10, 12
- Amino sugar and nucleotide sugar metabolism: 10, 13
- Lipopolysaccharide Biosynthesis / Recycling: 10, 0
- Starch and sucrose metabolism: 9, 10
- Valine, leucine and isoleucine biosynthesis: 9, 6
- Riboflavin metabolism: 9, 1
- Lysine biosynthesis: 9, 5
- Oxidative Phosphorylation: 8, 11
- Vitamin B6 metabolism: 8, 7
- Galactose metabolism: 8, 9
- Peptidoglycan biosynthesis: 7, 4
- Pyruvate metabolism: 7, 8
- Alternate Carbon Metabolism: 6, 6
- Fatty Acid Degradation: 6, 12
- One carbon pool by folate: 6, 5
- Propanoate metabolism: 6, 4
- Fructose and mannose metabolism: 5, 5
- Streptomycin biosynthesis: 5, 5
- Thiamine metabolism: 5, 2
- Cofactor and Prosthetic Group Biosynthesis: 4, 5
- L-lysine biosynthesis V: 4, 4
- beta-Alanine metabolism: 4, 6
- Carotenoid biosynthesis: 3, 1
- Methane metabolism: 3, 3
- Sulfur metabolism: 3, 2
- Lysine degradation: 3, 6
- Nitrogen metabolism: 3, 2
- D-Glutamine and D-glutamate metabolism: 3, 4
- Synthesis and degradation of ketone bodies: 3, 5
- Benzoate degradation: 2, 2
- Taurine and hypotaurine metabolism: 2, 2
- Inositol phosphate metabolism: 2, 1
- Carbon fixation in photosynthetic organisms: 2, 2
- Threonine and Lysine Metabolism: 2, 1
- superpathway of chorismate metabolism: 2, 1
- Citric Acid Cycle: 2, 3
- Glutathione metabolism: 2, 6
- Pentose and glucuronate interconversions: 2, 2
- Phenylalanine metabolism: 2, 3
- adenosylcobalamin biosynthesis II (aerobic): 2, 2
- D-Alanine metabolism: 2, 1
- Butanoate metabolism: 2, 6
- aerobic respiration I (cytochrome c): 2, 6
- long-chain fatty acid activation: 2, 5
- Valine, leucine, and isoleucine metabolism: 2, 3
- Glycerolipid metabolism: 2, 3
- Lipid A-core biosynthesis (E. coli K-12): 2, 0
- S-adenosyl-L-methionine cycle I: 1, 1
- (aminomethyl)phosphonate degradation: 1, 1
- Tryptophan metabolism: 1, 1
- Cysteine Metabolism: 1, 1
- Transport, Vacuolar: 1, 0
- Purine and Pyrimidine Biosynthesis: 1, 1
- Transport, extracellular: 1, 1
- poly(ribitol phosphate) wall teichoic acid biosynthesis I (B. subtilis): 1, 1
- Cyanoamino acid metabolism: 1, 1
- catechol degradation to beta-ketoadipate: 1, 1
- Teichoic acid biosynthesis: 1, 1
- superpathway of phospholipid biosynthesis I (bacteria): 1, 2
- Peptidoglycan Metabolism: 1, 1
- superoxide radicals degradation: 1, 2
- Oxidoreduction of electron transfer metabolites: 1, 14
- rubber biosynthesis: 1, 1
- Lipids: 1, 2
- heterolactic fermentation: 1, 2
- Biotin metabolism: 1, 1
- Carbohydrates and related molecules: 1, 1
- acetoin degradation: 1, 2
- ophiobolin F biosynthesis: 1, 1
- enterobacterial common antigen biosynthesis: 1, 1
- Quinone Biosynthesis: 1, 1
- pyruvate fermentation to hexanol (engineered): 1, 2
- Carbon fixation pathways in prokaryotes: 1, 3
- superpathway of cytosolic glycolysis (plants), pyruvate dehydrogenase and TCA cycle: 1, 3
- Channel-type facilitator: 1, 3
- Nucleotide Metabolism: 1, 1
- superpathway of histidine, purine, and pyrimidine biosynthesis: 1, 1
- Transport, Outer Membrane Porin: 1, 2
- Respiration: 1, 1
- sedoheptulose bisphosphate bypass: 1, 1
- Alternate Carbon: 1, 1
- pentose phosphate pathway (oxidative branch) I: 1, 1
- Fatty acid activation: 1, 5
- Toluene degradation: 1, 0
- L-lysine biosynthesis I: 1, 0
- Fatty acid synthesis: 1, 0
- superpathway of (Kdo)2-lipid A biosynthesis: 1, 0

Biomass reaction GramNegativeBiomass auto biomass: 35.5403 H2O + 40.1102 ATP + 0.00309647 NAD + 0.00309647 NADP + 0.00309647 CoA + 0.00309647 FAD + 0.00309647 Pyridoxal phosphate + 0.00309647 S-Adenosyl-L-methionine + 0.219088 L-Glutamate + 0.00309647 Heme + 0.00309647 Mn2+ + 0.50987 Glycine + 0.00309647 Zn2+ + 0.427934 L-Alanine + 0.135407 GTP + 0.285438 L-Lysine + 0.200831 L-Aspartate + 0.00309647 GSH + 0.00309647 Sulfate + 0.246697 L-Arginine + 0.0841036 CTP + 0.219088 L-Glutamine + 0.179456 L-Serine + 0.00309647 TPP + 0.00309647 Cu2+ + 0.127801 L-Methionine + 0.0908319 UTP + 0.00309647 Ca2+ + 0.0472019 L-Tryptophan + 0.154519 L-Phenylalanine + 0.120677 L-Tyrosine + 0.0761465 L-Cysteine + 0.00309647 Tetrahydrofolate + 0.00309647 Cl- + 0.375389 L-Leucine + 0.0104436 dATP + 0.00309647 Putrescine + 0.0792636 L-Histidine + 0.184355 L-Proline + 0.200831 L-Asparagine + 0.00309647 Co2+ + 0.352233 L-Valine + 0.211073 L-Threonine + 0.00309647 Calomide + 0.00309647 10-Formyltetrahydrofolate + 0.00309647 K+ + 0.00309647 Riboflavin + 0.021592 dGTP + 0.00309647 Mg + 0.00309647 Spermidine + 0.241799 L-Isoleucine + 0.00309647 5-Methyltetrahydrofolate + 0.021592 dCTP + 0.0104436 TTP + 0.00309647 Siroheme + 0.0250106 Bactoprenyl diphosphate + 0.00309647 Fe2+ + 0.00309647 fe3 + 0.00309647 ACP + 0.00309647 2-Demethylmenaquinone 8 + 0.0250106 core oligosaccharide lipid A + 0.00309647 Menaquinone 8 + 0.010648 phosphatidylethanolamine dioctadecanoyl + 0.010648 Phosphatidylglycerol dioctadecanoyl + 0.00309647 Ubiquinone-8 + 0.0250106 Peptidoglycan polymer (n subunits) + 0.010648 Diisoheptadecanoylphosphatidylethanolamine + 0.010648 Dianteisoheptadecanoylphosphatidylethanolamine + 0.010648 Diisoheptadecanoylphosphatidylglycerol + 0.010648 Dianteisoheptadecanoylphosphatidylglycerol + 0.010648 Stearoylcardiolipin (B. subtilis) + 0.010648 Isoheptadecanoylcardiolipin (B. subtilis) + 0.010648 Anteisoheptadecanoylcardiolipin (B. subtilis) + Protein biosynthesis + DNA replication + RNA transcription => 40 ADP + 39.9969 Phosphate + 0.484589 PPi + 40 H+ + 0.00309647 Dimethylbenzimidazole + 0.00309647 Cobinamide + Biomass + 0.00309647 apo-ACP + 0.0250106 Peptidoglycan polymer (n-1 subunits)